Creole Potato Metabolic Model v1.3 - Criolla Colombia (oquinterol/GEMs-Phureja-Creole), a genome-scale metabolic model of an organism or community that the file does not name: subsystems with one or two reactions
The model file names no subsystems; reactions are grouped by the subsystem or pathway that their identifiers have in BiGG, VMH, KEGG or MetaCyc, so a group may be only a fragment of its pathway.

pyruvate fermentation to ethanol II
1. Pyruvate carboxy-lyase (rxn00168_c0), EC 4.1.1.1
   Pyruvate + H+ ⇌ CO2 + Acetaldehyde  (cytosol)
   Genes: g101844.t1 or PDC1 or PDC1 or PDC1 or PDC1 or PDC2

Fatty Acid Degradation
1. Acetyl-CoA:acetyl-CoA C-acetyltransferase (rxn00178_c0), EC 2.3.1.9
   2 Acetyl-CoA ⇌ CoA + Acetoacetyl-CoA  (cytosol)
   Genes: ACAT2 or g49872.t1 or ACAT2 or ACAT2
2. Acetyl-CoA:acetyl-CoA C-acetyltransferase (rxn00178_x0), EC 2.3.1.9
   2 Acetyl-CoA ⇌ CoA + Acetoacetyl-CoA  (compartment x0)
   Genes: ACAT2 or g49872.t1 or ACAT2 or ACAT2

superpathway of chorismate metabolism
1. GTP 7,8-8,9-dihydrolase (rxn00299_c0), EC 3.5.4.16
   4 H2O + 4 GTP ⇌ 4 Formate + 4 H+ + 4 7,8-Dihydroneopterin 3'-triphosphate  (cytosol)
   Genes: g102001.t1

S-methyl-L-methionine cycle
1. S-Adenosyl-L-methionine:L-methionine S-methyltransferase (rxn00451_c0), EC 2.1.1.12
   S-Adenosyl-L-methionine + L-Methionine ⇌ S-Adenosyl-homocysteine + S-Methyl-L-methionine  (cytosol)
   Genes: MMT

Glycerophospholipid metabolism
1. sn-Glycerol-3-phosphate:NAD+ 2-oxidoreductase (rxn00611_c0), EC 1.1.1.8, 1.1.1.94
   NAD + Glycerol-3-phosphate ⇌ NADH + H+ + Glycerone-phosphate  (cytosol)
   Genes: g21398.t1 or g31363.t1 or g50108.t1 or g51031.t1 or g96650.t1 or g97200.t1
2. sn-Glycerol-3-phosphate:NAD+ 2-oxidoreductase (rxn00611_d0), EC 1.1.1.8, 1.1.1.94
   NAD + Glycerol-3-phosphate ⇌ NADH + H+ + Glycerone-phosphate  (d0)
   Genes: g21398.t1 or g31363.t1 or g50108.t1 or g51031.t1 or g96650.t1 or g97200.t1

L-valine degradation I
1. 3-Methyl-2-oxobutanoate:NAD+ oxidoreductase (rxn00899_d0), EC 1.2.1.25
   NAD + CoA + 3-Methyl-2-oxobutanoate ⇌ NADH + CO2 + Isobutyryl-CoA  (d0)
2. 3-Methyl-2-oxobutanoate:NAD+ oxidoreductase (rxn00899_m0), EC 1.2.1.25
   NAD + CoA + 3-Methyl-2-oxobutanoate ⇌ NADH + CO2 + Isobutyryl-CoA  (m0)

Fatty acid elongation
1. Palmitoyl-CoA hydrolase (rxn00943_x0), EC 3.1.2.2, 3.1.2.22
   H2O + Palmitoyl-CoA ⇌ CoA + H+ + Palmitate  (compartment x0)
   Genes: g137938.t1 or g137939.t1 or g22096.t1 or g22421.t1 or g22425.t1

Amino sugar and nucleotide sugar metabolism
1. rxn01009 (rxn01009_c0), EC 4.1.1.-
   H+ + UDPglucuronate ⇌ CO2 + UDP-apiose  (cytosol)
2. UTP:1-Phospho-alpha-D-galacturonate uridylyltransferase (rxn01909_c0), EC 2.7.7.-
   PPi + UDPgalacturonate ⇌ UTP + D-Galacturonate 1-phosphate  (cytosol)

L-leucine degradation I
1. 4-Methyl-2-oxopentanoate:NAD+ oxidoreductase (rxn01207_d0), EC 1.2.1.25
   NAD + CoA + 4MOP ⇌ NADH + CO2 + Isovaleryl-CoA  (d0)
2. 4-Methyl-2-oxopentanoate:NAD+ oxidoreductase (rxn01207_m0), EC 1.2.1.25
   NAD + CoA + 4MOP ⇌ NADH + CO2 + Isovaleryl-CoA  (m0)

N-glucosylnicotinate metabolism
1. UDPglucose:nicotinate N-glucosyltransferase (rxn01263_c0), EC 2.4.1.196
   UDP-glucose + H+ + Niacin ⇌ UDP + N-Glucosylnicotinate  (cytosol)

Synthesis and degradation of ketone bodies
1. (S)-3-Hydroxy-3-methylglutaryl-CoA acetoacetyl-CoA-lyase (rxn01454_c0), EC 2.3.3.10, 4.1.3.5
   CoA + H+ + HMG-CoA ⇌ H2O + Acetyl-CoA + Acetoacetyl-CoA  (cytosol)
   Genes: HMGS or HMGS or g138290.t1 or g138291.t1 or g188962.t1

Tyrosine metabolism
1. 3,4-Dihydroxy-L-phenylalanine:oxygen 4,5-oxidoreductase (rxn01494_c0), EC 1.13.11.-, 1.13.11.29
   O2 + L-Dopa ⇌ H+ + 4-(L-Alanin-3-yl)-2-hydroxy-cis,cis-muconate 6-semialdehyde  (cytosol)

L-lysine biosynthesis I
1. L-Aspartate-4-semialdehyde hydro-lyase (adding pyruvate and (rxn01644_d0), EC 4.2.1.52
   Pyruvate + L-Aspartate4-semialdehyde ⇌ 2 H2O + H+ + Dihydrodipicolinate  (d0)

beta-Alanine metabolism
1. (R)-Pantoate:beta-alanine ligase (AMP-forming) (rxn01791_c0), EC 6.3.2.1
   ATP + beta-Alanine + Pantoate ⇌ PPi + AMP + 2 H+ + PAN  (cytosol)
   Genes: PANC

superpathway of cytosolic glycolysis (plants), pyruvate dehydrogenase and TCA cycle
1. 2-Oxogluterate dehydrogenase (rxn08094_m0), EC 1.2.1.M9, 1.2.4.2, 1.8.1.4
   NAD + CoA + 2-Oxoglutarate ⇌ NADH + CO2 + Succinyl-CoA  (m0)
   Genes: g119443.t1 or g201945.t1 or g201946.t1 or g203279.t1 or g23210.t1 or g49304.t1 or g86471.t1 or g86473.t1 or g86499.t1 or g86748.t1

ATP biosynthesis
1. ATP synthase (four protons for one ATP) (periplasm) (rxn08173_j0), EC 3.6.3.14, 7.1.2.2
   ADP [m0] + Phosphate [m0] + 4 H+ [j0] ⇌ H2O [m0] + ATP [m0] + 3 H+ [m0]
   Genes: VHA-A or atpB or g128643.t1 or g128715.t1 or atpA or g144455.t1 or atpA or g149525.t1 or g149967.t1 or atpA or g182472.t1 or VHA-A or atpB or ATPB or g43825.t1 or g48269.t1 or atpB or atpA or g69683.t1 or g70153.t1 or atpA or atpA or g85781.t1 or atpA or atpA

superpathway of histidine, purine, and pyrimidine biosynthesis
1. dihydoorotic acid dehydrogenase (quinone8) (rxn08335_m0), EC 1.3.3.1, 1.3.5.2
   S-Dihydroorotate + Ubiquinone-8 ⇌ Orotate + Ubiquinol-8  (m0)
   Genes: PYR4 or PYR4

sporopollenin precursors biosynthesis
1. fatty-acid-CoA thioesterase (dodecanoate) (rxn08440_x0), EC 3.1.2.2
   H2O + Lauroyl-CoA ⇌ CoA + H+ + ddca  (compartment x0)
   Genes: g22421.t1 or g22425.t1

Biosynthesis of unsaturated fatty acids
1. fatty-acid-CoA thioesterase (octadecanoate) (rxn08444_x0), EC 3.1.2.2
   H2O + strcoa ⇌ CoA + H+ + ocdca  (compartment x0)
   Genes: g22421.t1 or g22425.t1

glycerol-3-phosphate to cytochrome bo oxidase electron transfer
1. glycerol-3-phosphate dehydrogenase (ubiquinone-8) (rxn08556_m0), EC 1.1.5.3, 1.1.99.5
   Glycerol-3-phosphate + Ubiquinone-8 ⇌ Glycerone-phosphate + Ubiquinol-8  (m0)
   Genes: g175432.t1 or g176226.t1

L-methionine salvage from L-homocysteine
1. Homocysteine Methyltransferase (rxn08703_c0), EC 2.1.1.10
   Homocysteine + S-Methyl-L-methionine ⇌ 2 L-Methionine + H+  (cytosol)
   Genes: g156988.t1 or g157633.t1 or HMT3 or HMT3

aerobic respiration I (cytochrome c)
1. succinate dehydrogenase (irreversible) (rxn09272_m0), EC 1.3.5.1, 1.3.99.1
   Succinate + Ubiquinone-8 ⇌ Fumarate + Ubiquinol-8  (m0)
   Genes: g134101.t1 or g136110.t1 or SDH1-2 or SDH2-1 or SDH2-1 or SDH2-3 or SDH2-3 or SDH2-3 or SDH2-3

Galactose metabolism
1. ATP:D-galactose 1-phosphotransferase (rxn15121_m0), EC 2.7.1.6
   ATP + alpha-D-Galactose ⇌ ADP + H+ + D-Galactose 1-phosphate  (m0)
2. 4-epimerase (rxn37863_c0), EC 5.1.3.2
   UDP-glucose ⇌ UDP-galactose  (cytosol)
   Genes: UGE1 or UGE5 or UGE5

Ascorbate and aldarate metabolism
1. MOO (rxn15151_c0), EC 1.13.99.1
   O2 + L-Inositol ⇌ H2O + H+ + beta-D-Glucuronic acid  (cytosol)
   Genes: g175789.t1 or g176690.t1 or MIOX2 or MIOX or MIOX or MIOX
2. MOO (rxn15151_n0), EC 1.13.99.1
   O2 + L-Inositol ⇌ H2O + H+ + beta-D-Glucuronic acid  (n0)
   Genes: g175789.t1 or g176690.t1 or MIOX2 or MIOX or MIOX or MIOX

Fructose and mannose metabolism
1. 6-phosphofructokinase (pyrophosphate) (rxn15298_c0), EC 2.7.1.90
   PPi + 6-O-phosphonato-beta-D-fructofuranose ⇌ Phosphate + H+ + 1,6-di-O-phosphonato-beta-D-fructofuranose  (cytosol)
   Genes: PFP-BETA or PFP-ALPHA or PFP-BETA
2. 6-phosphofructokinase (pyrophosphate) (rxn15298_d0), EC 2.7.1.90
   PPi + 6-O-phosphonato-beta-D-fructofuranose ⇌ Phosphate + H+ + 1,6-di-O-phosphonato-beta-D-fructofuranose  (d0)
   Genes: PFP-BETA or PFP-ALPHA or PFP-BETA

biotin biosynthesis I
1. bioB (rxn17731_c0), EC 2.8.1.6
   4 S-Adenosyl-L-methionine + 2 L-Cysteine + 2 Dethiobiotin ⇌ 2 L-Alanine + 4 L-Methionine + 2 BIOT + 4 5'-Deoxyadenosine + 4 H+  (cytosol)
   Genes: g101415.t1
2. bioB (rxn17731_m0), EC 2.8.1.6
   4 S-Adenosyl-L-methionine + 2 L-Cysteine + 2 Dethiobiotin ⇌ 2 L-Alanine + 4 L-Methionine + 2 BIOT + 4 5'-Deoxyadenosine + 4 H+  (m0)
   Genes: g101415.t1

L-isoleucine degradation I
1. 2KETO-3METHYLVALERATE-RXN.c (rxn17744_d0), EC 1.2.1.-, 1.2.1.25
   NAD + CoA + 3MOP ⇌ NADH + CO2 + 2-Methylbutyryl-CoA  (d0)
2. 2KETO-3METHYLVALERATE-RXN.c (rxn17744_m0), EC 1.2.1.-, 1.2.1.25
   NAD + CoA + 3MOP ⇌ NADH + CO2 + 2-Methylbutyryl-CoA  (m0)

superpathway of purine nucleotides de novo biosynthesis II
1. ADPREDUCT-RXN (rxn19077_c0), EC 1.17.4.1
   4 H2O + 4 dADP + 4 Ox-Thioredoxin ⇌ 4 ADP + 8 H+ + 4 Red-Thioredoxin  (cytosol)
   Genes: g20890.t1 or g34311.t1 or g49476.t1 or g65282.t1 or g65571.t1
2. GDPREDUCT-RXN (rxn19771_c0), EC 1.17.4.1
   4 H2O + 4 dGDP + 4 Ox-Thioredoxin ⇌ 4 GDP + 8 H+ + 4 Red-Thioredoxin  (cytosol)
   Genes: g20890.t1 or g34311.t1 or g49476.t1 or g65282.t1 or g65571.t1

pyrimidine deoxyribonucleotides de novo biosynthesis III
1. CDPREDUCT-RXN (rxn19277_c0), EC 1.17.4.1
   4 H2O + 4 dCDP + 4 Ox-Thioredoxin ⇌ 8 H+ + 4 CDP + 4 Red-Thioredoxin  (cytosol)
   Genes: g20890.t1 or g34311.t1 or g49476.t1 or g65282.t1 or g65571.t1
2. UDPREDUCT-RXN (rxn27415_c0), EC 1.17.4.1
   4 H2O + 4 dUDP + 4 Ox-Thioredoxin ⇌ 4 UDP + 8 H+ + 4 Red-Thioredoxin  (cytosol)
   Genes: g20890.t1 or g34311.t1 or g49476.t1 or g65282.t1 or g65571.t1

L-methionine biosynthesis II (plants)
1. CYSPH-RXN (rxn19343_c0), EC 2.5.1.-
   L-Cysteine + O-Phospho-L-homoserine ⇌ Phosphate + (2R)-2-azaniumyl-4-{[(2R)-2-azaniumyl-2-carboxylatoethyl]sulfanyl}butanoate  (cytosol)
2. CYSPH-RXN (rxn19343_d0), EC 2.5.1.-
   L-Cysteine + O-Phospho-L-homoserine ⇌ Phosphate + (2R)-2-azaniumyl-4-{[(2R)-2-azaniumyl-2-carboxylatoethyl]sulfanyl}butanoate  (d0)

nitrate reduction II (assimilatory)
1. ammonia:ferredoxin oxidoreductase (rxn19701_d0), EC 1.7.7.1
   8 H2O + 4 NH3 + 24 Oxidized-ferredoxins ⇌ 32 H+ + 4 Nitrite + 24 Reduced-ferredoxins  (d0)
   Genes: NIR or NIR or NIR or NIR or NIR

superpathway of ammonia assimilation (plants)
1. L-glutamate:ferredoxin oxidoreductase (transaminating) (rxn19828_d0), EC 1.4.7.1
   2 L-Glutamate + 2 Oxidized-ferredoxins ⇌ 2-Oxoglutarate + L-Glutamine + 2 H+ + 2 Reduced-ferredoxins  (d0)
   Genes: GLU or GLU or GLU
2. L-glutamate:ferredoxin oxidoreductase (transaminating) (rxn19828_m0), EC 1.4.7.1
   2 L-Glutamate + 2 Oxidized-ferredoxins ⇌ 2-Oxoglutarate + L-Glutamine + 2 H+ + 2 Reduced-ferredoxins  (m0)
   Genes: GLU or GLU or GLU

mannitol degradation II
1. ATP:D-mannose 6-phosphotransferase (rxn20176_m0), EC 2.7.1.7
   ATP + MANNOSE ⇌ ADP + H+ + D-mannose-6-phosphate  (m0)

mixed acid fermentation
1. PEP carboxylase (rxn20508_c0), EC 4.1.1.31
   Phosphate + Oxaloacetate ⇌ Phosphoenolpyruvate + H2CO3  (cytosol)
   Genes: g117411.t1 or PPC1 or PPC1 or g118546.t1 or PPC1 or PPC1 or g182496.t1 or g183094.t1 or PPC1 or g32163.t1 or g32166.t1 or PPC4

pyridoxal 5'-phosphate biosynthesis II
1. D-ribose 5-phosphate,D-glyceraldehyde 3-phosphate pyridoxal 5'-phosphate-lyase (rxn21635_c0), EC 4.3.3.6
   L-Glutamine + ribose-5-phosphate + Glyceraldehyde3-phosphate ⇌ 3 H2O + Phosphate + Pyridoxal phosphate + L-Glutamate + H+  (cytosol)
   Genes: g101831.t1 or g187355.t1 or g47541.t1
2. D-ribose 5-phosphate,D-glyceraldehyde 3-phosphate pyridoxal 5'-phosphate-lyase (rxn21635_n0), EC 4.3.3.6
   L-Glutamine + ribose-5-phosphate + Glyceraldehyde3-phosphate ⇌ 3 H2O + Phosphate + Pyridoxal phosphate + L-Glutamate + H+  (n0)
   Genes: g101831.t1 or g187355.t1 or g47541.t1

NADH repair
1. (6R)-6beta-hydroxy-1,4,5,6-tetrahydronicotinamide-adenine-dinucleotide 6-epimerase (rxn23155_d0), EC 5.1.99.-, 5.1.99.6
   (6R)-6-beta-hydroxy-1,4,5,6-tetrahydronicotinamide-adenine dinucleotide ⇌ (6S)-6-beta-Hydroxy-1,4,5,6-tetrahydronicotinamide-adenine dinucleotide  (d0)
   Genes: g46787.t1 or g46788.t1 or g46789.t1 or g46790.t1

NADPH repair (prokaryotes)
1. (6R)-6beta-hydroxy-1,4,5,6-tetrahydronicotinamide-adenine-dinucleotide-phosphate 6-epimerase (rxn23415_d0), EC 5.1.99.-, 5.1.99.6
   4 H+ + 4 (6R)-6beta-Hydroxy-1,4,5,6-tetrahydronicotinamide-adenine dinucleotide phosphate ⇌ 4 (6S)-6-beta-Hydroxy-1,4,5,6-tetrahydronicotinamide-adenine dinucleotide 2'-phosphate  (d0)
   Genes: g46787.t1 or g46788.t1 or g46789.t1 or g46790.t1

plastoquinol-9 biosynthesis I
1. RXN-2762 (rxn23805_d0), EC 2.1.1.-
   S-Adenosyl-L-methionine + 2-Methyl-6-solanyl-1,4-benzoquinol ⇌ S-Adenosyl-homocysteine + H+ + Plastoquinol-9  (d0)

UDP-beta-L-arabinose biosynthesis II (from beta-L-arabinose)
1. RXN-7401 (rxn24286_c0), EC 2.7.7.37
   UTP + beta-L-Arabinose 1-phosphate ⇌ PPi + UDP-L-ARABINOSE  (cytosol)

phylloquinol biosynthesis
1. RXN-7568 (rxn24310_d0), EC 2.5.1.-
   8 H+ + 4 1-4-Dihydroxy-2-naphthoate + 4 Phytyl diphosphate ⇌ 4 CO2 + 4 PPi + 4 2-[(2E,7R,11R)-3,7,11,15-tetramethylhexadec-2-en-1-yl]naphthalene-1,4-diol  (d0)
2. RXN-7569 (rxn24312_d0), EC 2.1.1.329
   4 S-Adenosyl-L-methionine + 4 2-[(2E,7R,11R)-3,7,11,15-tetramethylhexadec-2-en-1-yl]naphthalene-1,4-diol ⇌ 4 S-Adenosyl-homocysteine + 12 H+ + 4 Phytonadiol  (d0)

luteolin biosynthesis
1. RXN-7652 (rxn24348_c0), EC 1.14.13.21
   NADPH + O2 + H+ + 4',5,7-trihydroxyflavan-4-one ⇌ H2O + NADP + Eriodictyol  (cytosol)
   Genes: F3'H

pyridine nucleotide cycling (plants)
1. RXN-8442 (rxn24928_c0), EC 2.4.2.-
   H+ + Niacin + D-ribulose 1-phosphate ⇌ Phosphate + Nicotinate D-ribonucleoside  (cytosol)

cutin biosynthesis
1. RXN-9802 (rxn25847_c0), EC 1.1.1.-
   NADP + 16-Hydroxypalmitate ⇌ NADPH + H+ + 16-Oxo-palmitate  (cytosol)
2. RXN-9803 (rxn25848_c0), EC 1.2.1.-
   H2O + NADP + 16-Oxo-palmitate ⇌ NADPH + 2 H+ + 1,16-hexadecanedioate  (cytosol)

molybdenum cofactor biosynthesis
1. IscS (rxn26037_d0), EC 2.8.1.7
   L-Cysteine + -Cys- ⇌ L-Alanine + 3-disulfanylalanine residue  (d0)
   Genes: g133692.t1 or g30885.t1 or NFS1 or g86798.t1 or g86799.t1

methylerythritol phosphate pathway II
1. (E)-4-hydroxy-3-methylbut-2-en-1-yl-diphosphate:oxidized ferredoxin oxidoreductase (rxn26477_d0), EC 1.17.7.1
   H2O + 1-Hydroxy-2-methyl-2-butenyl 4-diphosphate + 2 Oxidized-ferredoxins ⇌ 2 H+ + 2-C-methyl-D-erythritol2-4-cyclodiphosphate + 2 Reduced-ferredoxins  (d0)
   Genes: HDS

thiazole biosynthesis III (eukaryotes)
1. RXNQT-4300 (rxn27029_d0)
   2 NAD + 2 Glycine + 2 L-Cysteine ⇌ 6 H2O + 2 L-Alanine + 2 Nicotinamide + 2 2-carboxylate-4-methyl-5-beta-(ethyl adenosine 5-diphosphate) thiazole + 4 H+  (d0)
2. RXNQT-4301 (rxn27030_d0)
   H2O + 2-carboxylate-4-methyl-5-beta-(ethyl adenosine 5-diphosphate) thiazole ⇌ CO2 + AMP + H+ + 4-Methyl-5--2-phosphoethyl-thiazole  (d0)

assimilatory sulfate reduction II
1. SULFITE-REDUCTASE-FERREDOXIN-RXN (rxn27266_c0), EC 1.8.7.1
   3 H2O + H2S + 6 Oxidized-ferredoxins ⇌ 6 H+ + Sulfite + 6 Reduced-ferredoxins  (cytosol)
   Genes: SIR1
2. SULFITE-REDUCTASE-FERREDOXIN-RXN (rxn27266_d0), EC 1.8.7.1
   3 H2O + H2S + 6 Oxidized-ferredoxins ⇌ 6 H+ + Sulfite + 6 Reduced-ferredoxins  (d0)
   Genes: SIR1

ribose phosphorylation
1. ATP:D-ribose 5-phosphotransferase (rxn37018_c0), EC 2.7.1.15
   ATP + beta-D-Ribofuranose ⇌ ADP + H+ + ribose-5-phosphate  (cytosol)
   Genes: g117696.t1 or g119007.t1
2. ATP:D-ribose 5-phosphotransferase (rxn37018_d0), EC 2.7.1.15
   ATP + beta-D-Ribofuranose ⇌ ADP + H+ + ribose-5-phosphate  (d0)
   Genes: g117696.t1 or g119007.t1

sucrose degradation II (sucrose synthase)
1. NDP-glucose:D-fructose 2-alpha-D-glucosyltransferase (rxn37266_c0), EC 2.4.1.13
   UDP-glucose + FRUCTOSE ⇌ UDP + Sucrose  (cytosol)
   Genes: SUS1 or SUS1 or SUS4 or SUS4 or SUS1 or g32773.t1 or SUS6
2. NDP-glucose:D-fructose 2-alpha-D-glucosyltransferase (rxn37266_d0), EC 2.4.1.13
   UDP-glucose + FRUCTOSE ⇌ UDP + Sucrose  (d0)
   Genes: SUS1 or SUS1 or SUS4 or SUS4 or SUS1 or g32773.t1 or SUS6

5'-deoxyadenosine degradation I
1. dad-5-p (rxn39250_c0)
   4 Phosphate + 4 H+ + 4 5'-Deoxyadenosine ⇌ 4 Adenine + 4 5-Deoxyribose-1-phosphate  (cytosol)

Biomass and maintenance functions
1. Non-growth associated maintenance (NGAM)
   ATP + H2O → ADP + Phosphate + H+  (cytosol)